Pathway: RNA polymerase - Yersinia pestis Shasta
KEGG pathway ypv03020
Organism: Yersinia pestis Shasta (Prokaryotes > Bacteria > Enterobacteria > Yersinia)
Derived from the reference map by orthology, which does not show that the pathway is active here.
Class: Genetic Information Processing > Transcription

[Genes]
- rpoB (BZ15_3979): DNA-directed RNA polymerase, beta subunit [K03043; EC 2.7.7.6]
- rpoC (BZ15_3980): DNA-directed RNA polymerase, beta' subunit [K03046; EC 2.7.7.6]
- rpoA (BZ15_3338): DNA-directed RNA polymerase, alpha subunit [K03040; EC 2.7.7.6]
- rpoZ (BZ15_3529): DNA-directed RNA polymerase, omega subunit [K03060; EC 2.7.7.6]
